Cardiolipin Biosynthesis CL(i-15:0/16:0/i-20:0/i-22:0) (SMP0688460)

Organism: Rattus norvegicus
Category: Metabolite Pathway / Metabolic
Propagated by homology from SMP0236124

Summary
Cardiolipin (CL) is an important component of the inner mitochondrial membrane where it constitutes about 20% of the total lipid composition. It is essential for the optimal function of numerous enzymes that are involved in mitochondrial energy metabolism (Wikipedia). Cardiolipin biosynthesis occurs mainly in the mitochondria, but there also exists an alternative synthesis route for CDP-diacylglycerol that takes place in the endoplasmic reticulum. This second route may supplement this pathway. All membrane-localized enzymes are coloured dark green in the image. First, dihydroxyacetone phosphate (or glycerone phosphate) from glycolysis is used by the cytosolic enzyme glycerol-3-phosphate dehydrogenase [NAD(+)] to synthesize sn-glycerol 3-phosphate. Second, the mitochondrial outer membrane enzyme glycerol-3-phosphate acyltransferase esterifies an acyl-group to the sn-1 position of sn-glycerol 3-phosphate to form 1-acyl-sn-glycerol 3-phosphate (lysophosphatidic acid or LPA). Third, the enzyme 1-acyl-sn-glycerol-3-phosphate acyltransferase converts LPA into phosphatidic acid (PA or 1,2-diacyl-sn-glycerol 3-phosphate) by esterifying an acyl-group to the sn-2 position of the glycerol backbone. PA is then transferred to the inner mitochondrial membrane to continue cardiolipin synthesis. Fourth, magnesium-dependent phosphatidate cytidylyltransferase catalyzes the conversion of PA into CDP-diacylglycerol. Fifth, CDP-diacylglycerol--glycerol-3-phosphate 3-phosphatidyltransferase synthesizes phosphatidylglycerophosphate (PGP). Sixth, phosphatidylglycerophosphatase and protein-tyrosine phosphatase dephosphorylates PGP to form phosphatidylglycerol (PG). Last, cardiolipin synthase catalyzes the synthesis of cardiolipin by transferring a phosphatidyl group from a second CDP-diacylglycerol to PG. It requires a divalent metal cation cofactor.

References
PMID 15057822, PMID 22673903, PMID 15489334, PMID 15632090